# Flagellar assembly - Paenibacillus polymyxa Sb3-1
KEGG pathway ppoy02040
Organism: Paenibacillus polymyxa Sb3-1 (Prokaryotes > Bacteria > Bacilli > Paenibacillus)
Genes are placed on KEGG's reference pathway by orthology. The organism may not use every step.
Class: Cellular Processes > Cell motility

Genes
  RE92_02435: flagellar hook-basal body protein FliE [K02408]
  RE92_02430: flagellar M-ring protein FliF [K02409]
  RE92_02425: flagellar motor switch protein FliG [K02410]
  RE92_02420: flagellar biosynthesis protein [K02411]
  fliI (RE92_02415): ATP synthase [K02412; EC 7.4.2.8]
  RE92_02410: flagellar export protein FliJ [K02413]
  RE92_02400: flagellar hook-length control protein [K02414]
  RE92_02375: flagellar basal body protein FliL [K02415]
  RE92_02370: flagellar motor switch protein FliM [K02416]
  RE92_02365: flagellar motor switch protein FliN [K02417]
  RE92_02355: flagellar protein [K02418]
  RE92_02350: flagellar biosynthesis protein flip [K02419]
  RE92_02345: flagellar biosynthesis protein FliQ [K02420]
  RE92_02340: flagellar biosynthesis protein FliR [K02421]
  flhA (RE92_02330): flagellar biosynthesis protein FlhA [K02400]
  RE92_02335: flagellar biosynthesis protein FlhB [K02401]
  RE92_02445: flagellar basal-body rod protein FlgB [K02387]
  RE92_02440: flagellar basal body rod protein FlgC [K02388]
  RE92_02395: flagellar hook capping protein [K02389]
  flgG (RE92_02385): flagellar basal body rod protein FlgG [K02390]
  RE92_14055: flagellar basal body rod protein [K02391]
  RE92_14060: flagellar basal body rod protein FlgG [K02392]
  RE92_14205: flagellar hook protein FlgK [K02396]
  RE92_14210: flagellar hook protein FlgL [K02397]
  RE92_14230: flagellin [K02406]
  RE92_14275: flagellar capping protein [K02407]
  RE92_14280: flagellar biosynthesis protein FliS [K02422]
  RE92_11185: flagellar motor protein MotA [K02556]
  RE92_14460: flagellar motor protein MotA [K02556]
  RE92_11190: flagellar motor protein MotB [K02557]
  RE92_14455: flagellar motor protein [K02557]
  RE92_14195: flagellar synthesis anti-sigma-D factor [K02398]
  RE92_07705: cysteine ABC transporter substrate-binding protein [K02424]
  RE92_12620: amino acid ABC transporter substrate-binding protein [K02424]
  RE92_18590: amino acid ABC transporter substrate-binding protein [K02424]
  RE92_20285: RNA polymerase sigma factor RpoD [K03086]
  RE92_09505: DNA-directed RNA polymerase subunit sigma [K03092]
  RE92_02285: RNA polymerase sigma factor SigD [K02405]
